# Phosphatidylcholine Biosynthesis PC(20:2(11Z,14Z)/15:0) (PW151891)

Organism: Bos taurus
Category: Metabolic
Propagated by homology from PW015494

## Summary
Phosphatidylcholines (PC) are a class of phospholipids that incorporate a phosphocholine headgroup into a diacylglycerol backbone. They are the most abundant phospholipid in eukaryotic cell membranes and has both structural and signalling roles. In eukaryotes, there exist two phosphatidylcholine biosynthesis pathways: the Kennedy pathway and the methylation pathway. The Kennedy pathway begins with the direct phosphorylation of free choline into phosphocholine followed by conversion into CDP-choline and subsequently phosphatidylcholine. It is the major synthesis route in animals. The methylation pathway involves the 3 successive methylations of phosphatidylethanolamine to form phosphatidylcholine. The first reaction of the Kennedy pathway involves the cytosol-localized enzyme choline/ethanolamine kinase catalyzing the conversion of choline into phosphocholine. Second, choline-phosphate cytidylyltransferase, localized to the endoplasmic reticulum membrane, catalyzes the conversion of phosphocholine to CDP-choline. Last, choline/ethanolaminephosphotransferase catalyzes phosphatidylcholine biosynthesis from CDP-choline. It requires either magnesium or manganese ions as cofactors. A parallel Kennedy pathway forms phosphatidylethanolamine from ethanolamine - the only difference being a different enzyme, ethanolamine-phosphate cytidylyltransferase, catalyzing the second step. Phosphatidylethanolamine is also synthesized from phosphatidylserine in the mitochondrial membrane by phosphatidylserine decarboxylase. Phosphatidylethanolamine funnels into the methylation pathway in which phosphatidylethanolamine N-methyltransferase (PEMT) then catalyzes three sequential N-methylation steps to convert phosphatidylethanolamine to phosphatidylcholine. PEMT uses S-adenosyl-L-methionine as a methyl donor.

## Reactions among these elements
1. Ethanolamine + Adenosine triphosphate => O-Phosphoethanolamine + Adenosine diphosphate + Hydrogen Ion; enzyme: Choline/ethanolamine kinase
2. Cytidine triphosphate + O-Phosphoethanolamine => Pyrophosphate + CDP-ethanolamine; enzyme: Ethanolamine-phosphate cytidylyltransferase (PCYT2)
3. CDP-ethanolamine + DG(20:2(11Z,14Z)/15:0/0:0) => Cytidine monophosphate + PE(20:2(11Z,14Z)/15:0); enzyme: Choline/ethanolaminephosphotransferase
4. S-Adenosylmethionine + PE(20:2(11Z,14Z)/15:0) => S-Adenosylhomocysteine + PE-NMe(20:2(11Z,14Z)/15:0); enzyme: Phosphatidylethanolamine N-methyltransferase
5. PE-NMe(20:2(11Z,14Z)/15:0) + S-Adenosylmethionine => PE-NMe2(20:2(11Z,14Z)/15:0) + S-Adenosylhomocysteine; enzyme: Phosphatidylethanolamine N-methyltransferase
6. S-Adenosylmethionine + PE-NMe2(20:2(11Z,14Z)/15:0) => S-Adenosylhomocysteine + PC(20:2(11Z,14Z)/15:0); enzyme: Phosphatidylethanolamine N-methyltransferase
7. Choline + Adenosine triphosphate => Phosphorylcholine + Adenosine diphosphate; enzyme: Choline/ethanolamine kinase
8. Phosphorylcholine + Cytidine triphosphate + Hydrogen Ion => CDP-Choline + Pyrophosphate; enzyme: Choline-phosphate cytidylyltransferase (PCYT2)
9. CDP-Choline + DG(20:2(11Z,14Z)/15:0/0:0) => Cytidine monophosphate + Hydrogen Ion + PC(20:2(11Z,14Z)/15:0); enzyme: Choline/ethanolaminephosphotransferase
10. Phosphorylcholine => CDP-Choline; enzyme: Choline-phosphate cytidylyltransferase A (PCYT2)
11. PS(20:2(11Z,14Z)/15:0) => PE(20:2(11Z,14Z)/15:0) + Carbon dioxide; enzyme: Phosphatidylserine decarboxylase

## Proteins
Ethanolamine-phosphate cytidylyltransferase (PCYT2, Q5EA75); Phosphatidylethanolamine N-methyltransferase (PEMT, Q7YRH6); Choline-phosphate cytidylyltransferase; Choline/ethanolamine kinase; Choline/EthanolaminePhosphoTransferase

## Genes in the diagram
CHKA, CHPT1

## Metabolites
Adenosine diphosphate; Adenosine triphosphate; Carbon dioxide; CDP-Choline; CDP-ethanolamine; Choline; Cytidine monophosphate; Cytidine triphosphate; DG(20:2(11Z,14Z)/15:0/0:0); Ethanolamine; Hydrogen Ion; O-Phosphoethanolamine; PC(20:2(11Z,14Z)/15:0); PE(20:2(11Z,14Z)/15:0); PE-NMe(20:2(11Z,14Z)/15:0); PE-NMe2(20:2(11Z,14Z)/15:0); Phosphorylcholine; PS(20:2(11Z,14Z)/15:0); Pyrophosphate; S-Adenosylhomocysteine; S-Adenosylmethionine